One subsystem of blankName (saracardoso/Metabolic_Models), a genome-scale metabolic model of Homo sapiens: 242 reactions (part 2 of 2).

- 2 H2O + Lysyl-Cysteinyl-Histidine -> cysteine + histidine + lysine in the cytosol. Metabolism (Formation/Degradation) of LysCysHis, no gene assigned. Closed in the default model.
- 2 H2O + Lysyl-Glutaminyl-Phenylalanine -> glutamine + lysine + phenylalanine in the cytosol. Metabolism (Formation/Degradation) of LysGlnPhe, no gene assigned. Closed in the default model.
- 2 H2O + Lysyl-Glutamyl-Glutamate -> 2 glutamate + lysine in the cytosol. Metabolism (Formation/Degradation) of LysGluGlu, no gene assigned. Closed in the default model.
- 2 H2O + Lysyl-Lysyl-Lysine -> 3 lysine in the cytosol. Metabolism (Formation/Degradation) of LysLysLys, no gene assigned. Closed in the default model.
- 2 H2O + Lysyl-Phenylalanyl-Isoleucine -> isoleucine + lysine + phenylalanine in the cytosol. Metabolism (Formation/Degradation) of LysPheIle, no gene assigned. Closed in the default model.
- 2 H2O + Lysyl-Tryptophanyl-Arginine -> arginine + lysine + tryptophan in the cytosol. Metabolism (Formation/Degradation) of LysTrpArg, no gene assigned. Closed in the default model.
- 2 H2O + Lysyl-Tyrosyl-Isoleucine -> isoleucine + lysine + tyrosine in the cytosol. Metabolism (Formation/Degradation) of LystyrIle, no gene assigned. Closed in the default model.
- 2 H2O + Lysyl-Valyl-Phenylalanine -> lysine + phenylalanine + valine in the cytosol. Metabolism (Formation/Degradation) of LysValPhe, no gene assigned. Closed in the default model.
- 2 H2O + Lysyl-Valyl-Tryptophan -> lysine + tryptophan + valine in the cytosol. Metabolism (Formation/Degradation) of LysValTrp, no gene assigned. Closed in the default model.
- 2 H2O + Methionyl-Arginyl-Leucine -> arginine + leucine + methionine in the cytosol. Metabolism (Formation/Degradation) of MetArgLeu, no gene assigned. Closed in the default model.
- 2 H2O + Methionyl-Asparaginyl-Tyrosine -> asparagine + methionine + tyrosine in the cytosol. Metabolism (Formation/Degradation) of MetAsntyr, no gene assigned. Closed in the default model.
- 2 H2O + Methionyl-Glutaminyl-Tyrosine -> glutamine + methionine + tyrosine in the cytosol. Metabolism (Formation/Degradation) of MetGlntyr, no gene assigned. Closed in the default model.
- 2 H2O + Methionyl-Glycyl-Arginine -> arginine + glycine + methionine in the cytosol. Metabolism (Formation/Degradation) of MetGlyArg, no gene assigned. Closed in the default model.
- 2 H2O + Methionyl-Histidyl-Lysine -> histidine + lysine + methionine in the cytosol. Metabolism (Formation/Degradation) of MetHisLys, no gene assigned. Closed in the default model.
- 2 H2O + Methionyl-Methionyl-Isoleucine -> isoleucine + 2 methionine in the cytosol. Metabolism (Formation/Degradation) of MetMetIle, no gene assigned. Closed in the default model.
- 2 H2O + Methionyl-Phenylalanyl-Arginine -> arginine + methionine + phenylalanine in the cytosol. Metabolism (Formation/Degradation) of MetPheArg, no gene assigned. Closed in the default model.
- 2 H2O + Methionyl-Tryptophanyl-Phenylalanine -> methionine + phenylalanine + tryptophan in the cytosol. Metabolism (Formation/Degradation) of MetTrpPhe, no gene assigned. Closed in the default model.
- 2 H2O + Phenylalanyl-Asparaginyl-Methionine -> asparagine + methionine + phenylalanine in the cytosol. Metabolism (Formation/Degradation) of PheAsnMet, no gene assigned. Closed in the default model.
- H2O + Phenylalanyl-Aspartate -> aspartate + phenylalanine in the cytosol. Metabolism (Formation/Degradation) of PheAsp, no gene assigned. Closed in the default model.
- 2 H2O + Phenylalanyl-Glutaminyl-Phenylalanine -> glutamine + 2 phenylalanine in the cytosol. Metabolism (Formation/Degradation) of PheGlnPhe, no gene assigned. Closed in the default model.
- H2O + Phenylalanyl-Leucine -> leucine + phenylalanine in the cytosol. Metabolism (Formation/Degradation) of PheLeu, no gene assigned. Closed in the default model.
- 2 H2O + Phenylalanyl-Leucyl-Aspartate -> aspartate + leucine + phenylalanine in the cytosol. Metabolism (Formation/Degradation) of PheLeuAsp, no gene assigned. Closed in the default model.
- 2 H2O + Phenylalanyl-Leucyl-Histidine -> histidine + leucine + phenylalanine in the cytosol. Metabolism (Formation/Degradation) of PheLeuHis, no gene assigned. Closed in the default model.
- 2 H2O + Phenylalanyl-Lysyl-Alanine -> alanine + lysine + phenylalanine in the cytosol. Metabolism (Formation/Degradation) of PheLysAla, no gene assigned. Closed in the default model.
- 2 H2O + Phenylalanyl-Lysyl-Proline -> lysine + phenylalanine + proline in the cytosol. Metabolism (Formation/Degradation) of PheLysPro, no gene assigned. Closed in the default model.
- H2O + Phenylalanyl-Phenylalanine -> 2 phenylalanine in the cytosol. Metabolism (Formation/Degradation) of PhePhe, no gene assigned. Closed in the default model.
- 2 H2O + Phenylalanyl-Phenylalaninyl-Asparagine -> asparagine + 2 phenylalanine in the cytosol. Metabolism (Formation/Degradation) of PhePheAsn, no gene assigned. Closed in the default model.
- 2 H2O + Phenylalanyl-Phenylalaninyl-Threonine -> 2 phenylalanine + threonine in the cytosol. Metabolism (Formation/Degradation) of PhePheThr, no gene assigned. Closed in the default model.
- 2 H2O + Phenylalanyl-Prolyl-Arginine -> arginine + phenylalanine + proline in the cytosol. Metabolism (Formation/Degradation) of PheProArg, no gene assigned. Closed in the default model.
- 2 H2O + Phenylalanyl-Seryl-Tryptophan -> phenylalanine + serine + tryptophan in the cytosol. Metabolism (Formation/Degradation) of PheSerTrp, no gene assigned. Closed in the default model.
- 2 H2O + Phenylalanyl-Threonyl-Lysine -> lysine + phenylalanine + threonine in the cytosol. Metabolism (Formation/Degradation) of PheThrLys, no gene assigned. Closed in the default model.
- 2 H2O + Phenylalanyl-Tryptophanyl-Leucine -> leucine + phenylalanine + tryptophan in the cytosol. Metabolism (Formation/Degradation) of PheTrpLeu, no gene assigned. Closed in the default model.
- H2O + Phenylalanyl-Tyrosine -> phenylalanine + tyrosine in the cytosol. Metabolism (Formation/Degradation) of Phetyr, no gene assigned. Closed in the default model.
- 2 H2O + Phenylalanyl-Tyrosinyl-Glutamine -> glutamine + phenylalanine + tyrosine in the cytosol. Metabolism (Formation/Degradation) of PhetyrGln, no gene assigned. Closed in the default model.
- 2 H2O + Phenylalanyl-Tyrosinyl-Lysine -> lysine + phenylalanine + tyrosine in the cytosol. Metabolism (Formation/Degradation) of PhetyrLys, no gene assigned. Closed in the default model.
- 2 H2O + Prolyl-Arginyl-Aspartate -> arginine + aspartate + proline in the cytosol. Metabolism (Formation/Degradation) of ProArgAsp, no gene assigned. Closed in the default model.
- 2 H2O + Prolyl-Arginyl-Cysteine -> arginine + cysteine + proline in the cytosol. Metabolism (Formation/Degradation) of ProArgCys, no gene assigned. Closed in the default model.
- 2 H2O + Prolyl-Asparaginyl-Cysteine -> asparagine + cysteine + proline in the cytosol. Metabolism (Formation/Degradation) of ProAsnCys, no gene assigned. Closed in the default model.
- H2O + Prolyl-Cysteine -> cysteine + proline in the cytosol. Metabolism (Formation/Degradation) of ProCys, no gene assigned. Closed in the default model.
- 2 H2O + Prolyl-Glutaminyl-Proline -> glutamine + 2 proline in the cytosol. Metabolism (Formation/Degradation) of ProGlnPro, no gene assigned. Closed in the default model.
- 2 H2O + Prolyl-Glutamatsyl-Lysine -> glutamate + lysine + proline in the cytosol. Metabolism (Formation/Degradation) of ProGluLys, no gene assigned. Closed in the default model.
- H2O + Prolyl-Histidine -> histidine + proline in the cytosol. Metabolism (Formation/Degradation) of ProHis, no gene assigned. Closed in the default model.
- 2 H2O + Prolyl-Histidyl-Tyrosine -> H+ + histidine + proline + tyrosine in the cytosol. Metabolism (Formation/Degradation) of ProHistyr, no gene assigned. Closed in the default model.
- 2 H2O + Prolyl-Leucyl-Arginine -> arginine + leucine + proline in the cytosol. Metabolism (Formation/Degradation) of ProLeuArg, no gene assigned. Closed in the default model.
- 2 H2O + Prolyl-Lysyl-Proline -> lysine + 2 proline in the cytosol. Metabolism (Formation/Degradation) of ProLysPro, no gene assigned. Closed in the default model.
- H2O + Prolyl-Phenylalanine -> phenylalanine + proline in the cytosol. Metabolism (Formation/Degradation) of ProPhe, no gene assigned. Closed in the default model.
- 2 H2O + Prolyl-Prolyl-Arginine -> arginine + 2 proline in the cytosol. Metabolism (Formation/Degradation) of ProProArg, no gene assigned. Closed in the default model.
- 2 H2O + Prolyl-Prolyl-Proline -> 3 proline in the cytosol. Metabolism (Formation/Degradation) of ProProPro, no gene assigned. Closed in the default model.
- 2 H2O + Prolyl-Tryptophanyl-Lysine -> lysine + proline + tryptophan in the cytosol. Metabolism (Formation/Degradation) of ProTrpLys, no gene assigned. Closed in the default model.
- 2 H2O + Prolyl-Tryptophanyl-Threonine -> proline + threonine + tryptophan in the cytosol. Metabolism (Formation/Degradation) of ProTrpThr, no gene assigned. Closed in the default model.
- 2 H2O + Prolyl-Valyl-Glutamine -> glutamine + proline + valine in the cytosol. Metabolism (Formation/Degradation) of ProValGln, no gene assigned. Closed in the default model.
- 2 H2O + Seryl-Arginyl-Alanine -> alanine + arginine + serine in the cytosol. Metabolism (Formation/Degradation) of SerArgAla, no gene assigned. Closed in the default model.
- 2 H2O + Seryl-Arginyl-Tryptophan -> arginine + serine + tryptophan in the cytosol. Metabolism (Formation/Degradation) of SerArgTrp, no gene assigned. Closed in the default model.
- 2 H2O + Seryl-Cysteinyl-Arginine -> arginine + cysteine + serine in the cytosol. Metabolism (Formation/Degradation) of SerCysArg, no gene assigned. Closed in the default model.
- 2 H2O + Seryl-Glycyl-Glutamate -> glutamate + glycine + serine in the cytosol. Metabolism (Formation/Degradation) of SerGlyGlu, no gene assigned. Closed in the default model.
- 2 H2O + Seryl-Lysyl-Histidine -> histidine + lysine + serine in the cytosol. Metabolism (Formation/Degradation) of SerLysHis, no gene assigned. Closed in the default model.
- 2 H2O + Seryl-Phenylalanyl-Lysine -> lysine + phenylalanine + serine in the cytosol. Metabolism (Formation/Degradation) of SerPheLys, no gene assigned. Closed in the default model.
- 2 H2O + Seryl-Tryptophanyl-Histidine -> histidine + serine + tryptophan in the cytosol. Metabolism (Formation/Degradation) of SerTrpHis, no gene assigned. Closed in the default model.
- 2 H2O + Threonyl-Arginyl-Tyrosine -> arginine + threonine + tyrosine in the cytosol. Metabolism (Formation/Degradation) of ThrArgtyr, no gene assigned. Closed in the default model.
- 2 H2O + Threonyl-Asparaginyl-Tyrosine -> asparagine + threonine + tyrosine in the cytosol. Metabolism (Formation/Degradation) of ThrAsntyr, no gene assigned. Closed in the default model.
- 2 H2O + Threonyl-Glutaminyl-Glutamate -> glutamate + glutamine + threonine in the cytosol. Metabolism (Formation/Degradation) of ThrGlnGlu, no gene assigned. Closed in the default model.
- 2 H2O + Threonyl-Glutaminyl-Tyrosine -> glutamine + threonine + tyrosine in the cytosol. Metabolism (Formation/Degradation) of ThrGlntyr, no gene assigned. Closed in the default model.
- 2 H2O + Threonyl-Histidinyl-Histidine -> 2 histidine + threonine in the cytosol. Metabolism (Formation/Degradation) of ThrHisHis, no gene assigned. Closed in the default model.
- 2 H2O + Threonyl-Isoleucyl-Arginine -> arginine + isoleucine + threonine in the cytosol. Metabolism (Formation/Degradation) of ThrIleArg, no gene assigned. Closed in the default model.
- 2 H2O + Threonyl-Methionyl-Arginine -> arginine + methionine + threonine in the cytosol. Metabolism (Formation/Degradation) of ThrMetArg, no gene assigned. Closed in the default model.
- 2 H2O + Threonyl-Phenylalanyl-Arginine -> arginine + phenylalanine + threonine in the cytosol. Metabolism (Formation/Degradation) of ThrPheArg, no gene assigned. Closed in the default model.
- 2 H2O + Threonyl-Seryl-Arginine -> arginine + serine + threonine in the cytosol. Metabolism (Formation/Degradation) of ThrSerArg, no gene assigned. Closed in the default model.
- 2 H2O + Threonyl-Threonyl-Arginine -> arginine + 2 threonine in the cytosol. Metabolism (Formation/Degradation) of ThrThrArg, no gene assigned. Closed in the default model.
- 2 H2O + Threonyl-Tyrosyl-Methionine -> methionine + threonine + tyrosine in the cytosol. Metabolism (Formation/Degradation) of ThrtyrMet, no gene assigned. Closed in the default model.
- 2 H2O + Tryptophanyl-Alanyl-Proline -> alanine + proline + tryptophan in the cytosol. Metabolism (Formation/Degradation) of TrpAlaPro, no gene assigned. Closed in the default model.
- 2 H2O + Tryptophanyl-Arginyl-Alanine -> alanine + arginine + tryptophan in the cytosol. Metabolism (Formation/Degradation) of TrpArgAla, no gene assigned. Closed in the default model.
- 2 H2O + Tryptophanyl-Aspartyl-Aspartate -> 2 aspartate + tryptophan in the cytosol. Metabolism (Formation/Degradation) of TrpAspAsp, no gene assigned. Closed in the default model.
- 2 H2O + Tryptophanyl-Glutaminyl-Glutamine -> 2 glutamine + tryptophan in the cytosol. Metabolism (Formation/Degradation) of TrpGlnGln, no gene assigned. Closed in the default model.
- 2 H2O + Tryptophanyl-Glutamyl-Glycine -> glutamate + glycine + tryptophan in the cytosol. Metabolism (Formation/Degradation) of TrpGluGly, no gene assigned. Closed in the default model.
- 2 H2O + Tryptophanyl-Glutamyl-Leucine -> glutamate + leucine + tryptophan in the cytosol. Metabolism (Formation/Degradation) of TrpGluLeu, no gene assigned. Closed in the default model.
- 2 H2O + Tryptophanyl-Glutamyl-Proline -> glutamate + proline + tryptophan in the cytosol. Metabolism (Formation/Degradation) of TrpGluPro, no gene assigned. Closed in the default model.
- 2 H2O + Tryptophanyl-Glutamyl-Tyrosine -> glutamate + tryptophan + tyrosine in the cytosol. Metabolism (Formation/Degradation) of TrpGlutyr, no gene assigned. Closed in the default model.
- 2 H2O + Tryptophanyl-Glycyl-Valine -> glycine + tryptophan + valine in the cytosol. Metabolism (Formation/Degradation) of TrpGlyVal, no gene assigned. Closed in the default model.
- 2 H2O + Tryptophanyl-Histidyl-Methionine -> histidine + methionine + tryptophan in the cytosol. Metabolism (Formation/Degradation) of TrpHisMet, no gene assigned. Closed in the default model.
- 2 H2O + Tryptophanyl-Isoleucyl-Lysine -> isoleucine + lysine + tryptophan in the cytosol. Metabolism (Formation/Degradation) of TrpIleLys, no gene assigned. Closed in the default model.
- 2 H2O + Tryptophanyl-Isoleucyl-Tryptophan -> isoleucine + 2 tryptophan in the cytosol. Metabolism (Formation/Degradation) of TrpIleTrp, no gene assigned. Closed in the default model.
- 2 H2O + Tryptophanyl-Leucyl-Valine -> leucine + tryptophan + valine in the cytosol. Metabolism (Formation/Degradation) of TrpLeuVal, no gene assigned. Closed in the default model.
- H2O + Tryptophanyl-Lysine -> lysine + tryptophan in the cytosol. Metabolism (Formation/Degradation) of TrpLys, no gene assigned. Closed in the default model.
- 2 H2O + Tryptophanyl-Methionyl-Arginine -> arginine + methionine + tryptophan in the cytosol. Metabolism (Formation/Degradation) of TrpMetArg, no gene assigned. Closed in the default model.
- 2 H2O + Tryptophanyl-Methionyl-Valine -> methionine + tryptophan + valine in the cytosol. Metabolism (Formation/Degradation) of TrpMetVal, no gene assigned. Closed in the default model.
- H2O + Tryptophanyl-Phenylalanine -> phenylalanine + tryptophan in the cytosol. Metabolism (Formation/Degradation) of TrpPhe, no gene assigned. Closed in the default model.
- 2 H2O + Tryptophanyl-Prolyl-Leucine -> leucine + proline + tryptophan in the cytosol. Metabolism (Formation/Degradation) of TrpProLeu, no gene assigned. Closed in the default model.
- 2 H2O + Tryptophanyl-Prolyl-Valine -> proline + tryptophan + valine in the cytosol. Metabolism (Formation/Degradation) of TrpProVal, no gene assigned. Closed in the default model.
- 2 H2O + Tryptophanyl-Seryl-Tyrosine -> serine + tryptophan + tyrosine in the cytosol. Metabolism (Formation/Degradation) of TrpSertyr, no gene assigned. Closed in the default model.
- 2 H2O + Tryptophanyl-Threonyl-Glutamate -> glutamate + threonine + tryptophan in the cytosol. Metabolism (Formation/Degradation) of TrpThrGlu, no gene assigned. Closed in the default model.
- 2 H2O + Tryptophanyl-Threonyl-Isoleucine -> isoleucine + threonine + tryptophan in the cytosol. Metabolism (Formation/Degradation) of TrpThrIle, no gene assigned. Closed in the default model.
- 2 H2O + Tryptophanyl-Threonyl-Tyrosine -> threonine + tryptophan + tyrosine in the cytosol. Metabolism (Formation/Degradation) of TrpThrtyr, no gene assigned. Closed in the default model.
- 2 H2O + Tryptophanyl-Tyrosyl-Glutamine -> glutamine + tryptophan + tyrosine in the cytosol. Metabolism (Formation/Degradation) of TrptyrGln, no gene assigned. Closed in the default model.
- 2 H2O + Tryptophanyl-Tyrosyl-Tyrosine -> tryptophan + 2 tyrosine in the cytosol. Metabolism (Formation/Degradation) of Trptyrtyr, no gene assigned. Closed in the default model.
- 2 H2O + Tryptophanyl-Valyl-Aspartate -> aspartate + tryptophan + valine in the cytosol. Metabolism (Formation/Degradation) of TrpValAsp, no gene assigned. Closed in the default model.
- H2O + Tyrosyl-Alanine -> alanine + tyrosine in the cytosol. Metabolism (Formation/Degradation) of TyrAla, no gene assigned. Closed in the default model.
- 2 H2O + Tyrosyl-Alaninyl-Phenylalanine -> alanine + phenylalanine + tyrosine in the cytosol. Metabolism (Formation/Degradation) of TyrAlaPhe, no gene assigned. Closed in the default model.
- 2 H2O + Tyrosyl-Arginyl-Glutamate -> arginine + glutamate + tyrosine in the cytosol. Metabolism (Formation/Degradation) of TyrArgGlu, no gene assigned. Closed in the default model.
- 2 H2O + Tyrosyl-Arginyl-Serine -> arginine + serine + tyrosine in the cytosol. Metabolism (Formation/Degradation) of TyrArgSer, no gene assigned. Closed in the default model.
- 2 H2O + Tyrosyl-Aspartyl-Arginine -> arginine + aspartate + tyrosine in the cytosol. Metabolism (Formation/Degradation) of TyrAspArg, no gene assigned. Closed in the default model.
- 2 H2O + Tyrosyl-Cysteinyl-Glycine -> cysteine + glycine + tyrosine in the cytosol. Metabolism (Formation/Degradation) of TyrCysGly, no gene assigned. Closed in the default model.
- 2 H2O + Tyrosyl-Cysteinyl-Threonine -> cysteine + threonine + tyrosine in the cytosol. Metabolism (Formation/Degradation) of TyrCysThr, no gene assigned. Closed in the default model.
- H2O + Tyrosyl-Glutamate -> glutamate + tyrosine in the cytosol. Metabolism (Formation/Degradation) of TyrGlu, no gene assigned. Closed in the default model.
- 2 H2O + Tyrosyl-Leucyl-Arginine -> arginine + leucine + tyrosine in the cytosol. Metabolism (Formation/Degradation) of TyrLeuArg, no gene assigned. Closed in the default model.
- 2 H2O + Tyrosyl-Phenylalanyl-Tyrosine -> phenylalanine + 2 tyrosine in the cytosol. Metabolism (Formation/Degradation) of TyrPhetyr, no gene assigned. Closed in the default model.
- H2O + Tyrosyl-Threonine -> threonine + tyrosine in the cytosol. Metabolism (Formation/Degradation) of TyrThr, no gene assigned. Closed in the default model.
- 2 H2O + Tyrosyl-Tryptophanyl-Phenylalanine -> phenylalanine + tryptophan + tyrosine in the cytosol. Metabolism (Formation/Degradation) of TyrTrpPhe, no gene assigned. Closed in the default model.
- H2O + Tyrosyl-Tyrosine -> 2 tyrosine in the cytosol. Metabolism (Formation/Degradation) of Tyrtyr, no gene assigned. Closed in the default model.
- 2 H2O + Tyrosyl-Valyl-Methionine -> methionine + tyrosine + valine in the cytosol. Metabolism (Formation/Degradation) of TyrValMet, no gene assigned. Closed in the default model.
- 2 H2O + Valyl-Arginyl-Glycine -> arginine + glycine + valine in the cytosol. Metabolism (Formation/Degradation) of ValArgGly, no gene assigned. Closed in the default model.
- 2 H2O + Valyl-Histidyl-Asparagine -> asparagine + histidine + valine in the cytosol. Metabolism (Formation/Degradation) of ValHisAsn, no gene assigned. Closed in the default model.
- 2 H2O + Valyl-Leucyl-Phenylalanine -> leucine + phenylalanine + valine in the cytosol. Metabolism (Formation/Degradation) of ValLeuPhe, no gene assigned. Closed in the default model.
- 2 H2O + Valyl-Lysyl-Tyrosine -> lysine + tyrosine + valine in the cytosol. Metabolism (Formation/Degradation) of ValLystyr, no gene assigned. Closed in the default model.
- 2 H2O + Valyl-Phenylalanyl-Arginine -> arginine + phenylalanine + valine in the cytosol. Metabolism (Formation/Degradation) of ValPheArg, no gene assigned. Closed in the default model.
- 2 H2O + Valyl-Prolyl-Tryptophan -> proline + tryptophan + valine in the cytosol. Metabolism (Formation/Degradation) of ValProTrp, no gene assigned. Closed in the default model.
- 2 H2O + Valyl-Seryl-Arginine -> arginine + serine + valine in the cytosol. Metabolism (Formation/Degradation) of ValSerArg, no gene assigned. Closed in the default model.
- 2 H2O + Valyl-Tryptophanyl-Phenylalanine -> phenylalanine + tryptophan + valine in the cytosol. Metabolism (Formation/Degradation) of ValTrpPhe, no gene assigned. Closed in the default model.
- 2 H2O + Valyl-Tryptophanyl-Valine -> tryptophan + 2 valine in the cytosol. Metabolism (Formation/Degradation) of ValTrpVal, no gene assigned. Closed in the default model.
- H2O + Valyl-Valine -> 2 valine in the cytosol. Metabolism (Formation/Degradation) of ValVal, no gene assigned. Closed in the default model.
- 2 H2O + Tryptophanyl-Glycyl-Aspartate -> aspartate + glycine + tryptophan in the cytosol. Metabolism (Formation/Degradation) of TrpGlyAsp, no gene assigned. Closed in the default model.

Subsystem: Peptide metabolism